Arachidonic acid metabolism in Yarrowia lipolytica CLIB122
Subsystem of blankName (JBiaggi/GECKO), a genome-scale metabolic model of Yarrowia lipolytica CLIB122. It holds 12 reactions and 1 gene.

reaction | equation | compartment | EC | gene rule | PMID
703: leukotriene A4 hydrolase | H2O + leukotriene A4 + 1.00739 prot_Q6C3E5 -> (5S,6S)-di-HETE | cytoplasm | - | YALI0F00396g | -
703_REV: leukotriene A4 hydrolase (reversible) | (5S,6S)-di-HETE + 6.17467 prot_Q6C3E5 -> H2O + leukotriene A4 | cytoplasm | - | YALI0F00396g | -
705: leukotriene A4 hydrolase | H2O + leukotriene A4 + 1.00739 prot_Q6C3E5 -> Delta(6)-trans,Delta(8)-cis-leukotriene B4 | cytoplasm | - | YALI0F00396g | -
705_REV: leukotriene A4 hydrolase (reversible) | Delta(6)-trans,Delta(8)-cis-leukotriene B4 + 7.92168 prot_Q6C3E5 -> H2O + leukotriene A4 | cytoplasm | - | YALI0F00396g | -
707: leukotriene A4 hydrolase | H2O + leukotriene A4 + 1.00739 prot_Q6C3E5 -> leukotriene B4 | cytoplasm | - | YALI0F00396g | -
707_REV: leukotriene A4 hydrolase (reversible) | leukotriene B4 + 7.92168 prot_Q6C3E5 -> H2O + leukotriene A4 | cytoplasm | - | YALI0F00396g | -
704: leukotriene A4 hydrolase | H2O [nucleus] + leukotriene A4 [nucleus] + 1.00739 prot_Q6C3E5 [cytoplasm] -> (5S,6S)-di-HETE [nucleus] | several | - | YALI0F00396g | -
704_REV: leukotriene A4 hydrolase (reversible) | (5S,6S)-di-HETE [nucleus] + 6.17467 prot_Q6C3E5 [cytoplasm] -> H2O [nucleus] + leukotriene A4 [nucleus] | several | - | YALI0F00396g | -
706: leukotriene A4 hydrolase | H2O [nucleus] + leukotriene A4 [nucleus] + 1.00739 prot_Q6C3E5 [cytoplasm] -> Delta(6)-trans,Delta(8)-cis-leukotriene B4 [nucleus] | several | - | YALI0F00396g | -
706_REV: leukotriene A4 hydrolase (reversible) | Delta(6)-trans,Delta(8)-cis-leukotriene B4 [nucleus] + 7.92168 prot_Q6C3E5 [cytoplasm] -> H2O [nucleus] + leukotriene A4 [nucleus] | several | - | YALI0F00396g | -
708: leukotriene A4 hydrolase | H2O [nucleus] + leukotriene A4 [nucleus] + 1.00739 prot_Q6C3E5 [cytoplasm] -> leukotriene B4 [nucleus] | several | - | YALI0F00396g | -
708_REV: leukotriene A4 hydrolase (reversible) | leukotriene B4 [nucleus] + 7.92168 prot_Q6C3E5 [cytoplasm] -> H2O [nucleus] + leukotriene A4 [nucleus] | several | - | YALI0F00396g | -